38323.36 (emmamglass/PATHGENN): Exchange and demand reactions
Organism: Bartonella henselae
42 reactions.

Boundary reactions, extracellular, both ways: L-Cysteine; L-Threonine; Pyridoxol; L-Lysine; Folate; L-Methionine; Fe2+; H2O; Co2+; L-Leucine; L-Tryptophan; Na+; Ca2+; L-Arginine; L-Histidine; L-Serine; K+; L-Alanine; Riboflavin; Cl-; BIOT; L-Proline; PAN; Phosphate; Nicotinamide; L-Valine; L-Isoleucine; Mn2+; Mg; L-Tyrosine; L-Asparagine; L-Aspartate; L-Glutamine; L-Glutamate; Glycine; L-Phenylalanine; D-Glucose.

Boundary reactions, cytosol, both ways: H2CO3; Orotate; Nitrate; N2.

Boundary reactions, cytosol, leaves the system: Biomass.